Path2Models BMID000000141443: D-Glutamine and D-glutamate metabolism
Organism: Neisseria meningitidis serogroup C / serotype 2a (strain ATCC 700532 / FAM18)
6 reactions and 14 genes.
The model assigns no subsystems; reactions are grouped by the KEGG pathway of their KEGG reaction, so a group may be only a fragment of its pathway. Arrows are two-way because the pipeline did not curate directions.

reaction | equation | compartment | EC | gene rule | PMID
UDP-N-acetylmuramoyl-L-alanine:D-glutamate ligase(ADP-forming) | H(+) + ADP + phosphate + UDP-N-acetylmuramoyl-L-alanyl-D-glutamate(4-) ⇌ UDP-N-acetylmuramoyl-L-alaninate(3-) + ATP + D-glutamate | intracellular | 6.3.2.9 | NMC1745 or MetaCyc_GJDX_1645_MONOMER | -
glutamate racemase | L-glutamate ⇌ D-glutamate | intracellular | 5.1.1.3 | NMC1692 or MetaCyc_GJDX_1598_MONOMER | -
UDP-N-acetylmuramate:L-alanine ligase (ADP-forming) | H(+) + UDP-N-acetylmuramoyl-L-alaninate(3-) + ADP + phosphate ⇌ ATP + L-alanine zwitterion + UDP-N-acetyl-alpha-D-muramate | intracellular | 6.3.2.8 | NMC1741 or MetaCyc_GJDX_1642_MONOMER | -
L-Glutamine amidohydrolase | H2O + L-glutamine zwitterion ⇌ NH4(+) + L-glutamate | intracellular | 1.4.1.13, 1.4.7.1, 3.5.1.2, 3.5.1.38, 4.3.3.6, 6.3.5.4, 6.3.5.5 | NMC1809 or MetaCyc_GJDX_361_MONOMER or MetaCyc_GJDX_368_MONOMER | -
L-glutamate:NAD+ oxidoreductase (deaminating) | H2O + NAD(+) + L-glutamate ⇌ H(+) + NADH(2-) + NH4(+) + 2-oxoglutarate | intracellular | 1.4.1.2, 1.4.1.3, 1.4.1.4 | NMC1413 or NMC1625 or NMC0479 or MetaCyc_GJDX_1333_MONOMER | -
L-Glutamate:NADP+ oxidoreductase (deaminating) | H2O + NADP(+) + L-glutamate ⇌ H(+) + NH4(+) + 2-oxoglutarate + NADPH | intracellular | 1.4.1.13, 1.4.1.2, 1.4.1.3, 1.4.1.4 | NMC1625 or NMC0479 or NMC1413 or MetaCyc_GJDX_1540_MONOMER | -